Cardiolipin Biosynthesis CL(a-13:0/i-20:0/i-17:0/i-15:0)[rac] (PW555181)

Organism: Mus musculus
Category: Metabolic
Propagated by homology from PW498751

Reactions among these elements
1. Dihydroxyacetone phosphate + NADH => Glycerol 3-phosphate + NAD; enzyme: Glycerol-3-phosphate dehydrogenase [NAD(+)], cytoplasmic (Gpd1)
2. Anteisotridecanoyl-CoA + Glycerol 3-phosphate => Coenzyme A + LysoPA(a-13:0/0:0); enzyme: Glycerol-3-phosphate acyltransferase
3. LysoPA(a-13:0/0:0) + Isoeicosanoyl-CoA => PA(a-13:0/i-20:0) + Coenzyme A; enzyme: 1-Acyl-sn-glycerol-3-phosphate acyltransferase epsilon
4. Cytidine triphosphate + PA(a-13:0/i-20:0) => Pyrophosphate + CDP-DG(a-13:0/i-20:0); enzyme: Phosphatidate cytidylyltransferase 2
5. CDP-DG(a-13:0/i-20:0) + Glycerol 3-phosphate => PGP(a-13:0/i-20:0) + Cytidine monophosphate; enzyme: CDP-diacylglycerol--glycerol-3-phosphate 3-phosphatidyltransferase, mitochondrial

Proteins
Glycerol-3-phosphate dehydrogenase [NAD(+)], cytoplasmic (Gpd1, P13707); Glycerol-3-phosphate dehydrogenase [NAD(+)], cytoplasmic (Gpd1, Q5DTS5); 1-Acyl-sn-glycerol-3-phosphate acyltransferase epsilon (Agpat5, Q9D1E8); 1-acyl-sn-glycerol-3-phosphate acyltransferase epsilon (Agpat5, Q8CGN6); Phosphatidate cytidylyltransferase 2 (Cds2, Q99L43); Phosphatidate cytidylyltransferase 2 (Cds2, Q6NSU1); CDP-diacylglycerol--glycerol-3-phosphate 3-phosphatidyltransferase, mitochondrial (Pgs1, Q8BHF7); CDP-diacylglycerol--glycerol-3-phosphate 3-phosphatidyltransferase, mitochondrial (Pgs1, Q8R4R7); Phosphatidylglycerophosphatase and protein-tyrosine phosphatase 1 (Ptpmt1, Q66GT5); Phosphatidylglycerophosphatase and protein-tyrosine phosphatase 1 (Ptpmt1, Q9D622); Glycerol-3-phosphate acyltransferase; Cardiolipin synthase

Genes in the diagram
Gpam, Crls1

Metabolites
Anteisotridecanoyl-CoA; CDP-DG(a-13:0/i-20:0); CDP-DG(i-17:0/i-15:0); Coenzyme A; Cytidine monophosphate; Cytidine triphosphate; Dihydroxyacetone phosphate; Glycerol 3-phosphate; Hydrogen Ion; Isoeicosanoyl-CoA; LysoPA(a-13:0/0:0); NAD; NADH; PA(a-13:0/i-20:0); PG(16:0/16:0); PGP(a-13:0/i-20:0); Phosphate; Pyrophosphate; Water

Summary
Cardiolipin (CL) is an important component of the inner mitochondrial membrane where it constitutes about 20% of the total lipid composition. It is essential for the optimal function of numerous enzymes that are involved in mitochondrial energy metabolism (Wikipedia). Cardiolipin biosynthesis occurs mainly in the mitochondria, but there also exists an alternative synthesis route for CDP-diacylglycerol that takes place in the endoplasmic reticulum. This second route may supplement this pathway. All membrane-localized enzymes are coloured dark green in the image. First, dihydroxyacetone phosphate (or glycerone phosphate) from glycolysis is used by the cytosolic enzyme glycerol-3-phosphate dehydrogenase [NAD(+)] to synthesize sn-glycerol 3-phosphate. Second, the mitochondrial outer membrane enzyme glycerol-3-phosphate acyltransferase esterifies an acyl-group to the sn-1 position of sn-glycerol 3-phosphate to form 1-acyl-sn-glycerol 3-phosphate (lysophosphatidic acid or LPA). Third, the enzyme 1-acyl-sn-glycerol-3-phosphate acyltransferase converts LPA into phosphatidic acid (PA or 1,2-diacyl-sn-glycerol 3-phosphate) by esterifying an acyl-group to the sn-2 position of the glycerol backbone. PA is then transferred to the inner mitochondrial membrane to continue cardiolipin synthesis. Fourth, magnesium-dependent phosphatidate cytidylyltransferase catalyzes the conversion of PA into CDP-diacylglycerol. Fifth, CDP-diacylglycerol--glycerol-3-phosphate 3-phosphatidyltransferase synthesizes phosphatidylglycerophosphate (PGP). Sixth, phosphatidylglycerophosphatase and protein-tyrosine phosphatase dephosphorylates PGP to form phosphatidylglycerol (PG). Last, cardiolipin synthase catalyzes the synthesis of cardiolipin by transferring a phosphatidyl group from a second CDP-diacylglycerol to PG. It requires a divalent metal cation cofactor.